EMBL GEMs Caulobacter crescentus CB15: PHAs Metabolism
Organism: Caulobacter crescentus CB15
14 reactions and 1 gene.
The model file names no subsystems; reactions are grouped by the subsystem or pathway that their identifiers have in BiGG, VMH, KEGG or MetaCyc, so a group may be only a fragment of its pathway.

reaction | equation | compartment | EC | gene rule | PMID
DPHAPC100 | CoA + C10:0-Medium-chain length Polyhydroxyalkanoate. => (R)-Hydroxydecanoyl-CoA + Medium-chain length Polyhydroxyalkanoate growing. | cytosol | - | - | -
PHAPC100 | (R)-Hydroxydecanoyl-CoA + Medium-chain length Polyhydroxyalkanoate growing. => CoA + C10:0-Medium-chain length Polyhydroxyalkanoate. | cytosol | - | NP_420193.1 | -
PHAPC120 | (R)-3-Hydroxydodecanoyl-CoA + Medium-chain length Polyhydroxyalkanoate growing. => CoA + C12:0-Medium-chain length Polyhydroxyalkanoate. | cytosol | - | NP_420193.1 | -
DPHAPC120 | CoA + C12:0-Medium-chain length Polyhydroxyalkanoate. => (R)-3-Hydroxydodecanoyl-CoA + Medium-chain length Polyhydroxyalkanoate growing. | cytosol | - | - | -
PHAPC121 | (R)-Hydroxydodecanoyl-5-en-CoA + Medium-chain length Polyhydroxyalkanoate growing. => CoA + C12:1-Medium-chain length Polyhydroxyalkanoate. | cytosol | - | NP_420193.1 | -
DPHAPC121 | CoA + C12:1-Medium-chain length Polyhydroxyalkanoate. => (R)-Hydroxydodecanoyl-5-en-CoA + Medium-chain length Polyhydroxyalkanoate growing. | cytosol | - | - | -
PHAPC140 | (R)-3-hydroxytetradecanoyl-coa + Medium-chain length Polyhydroxyalkanoate growing. => CoA + C14:0-Medium-chain length Polyhydroxyalkanoate. | cytosol | - | NP_420193.1 | -
DPHAPC140 | CoA + C14:0-Medium-chain length Polyhydroxyalkanoate. => (R)-3-hydroxytetradecanoyl-coa + Medium-chain length Polyhydroxyalkanoate growing. | cytosol | - | - | -
PHAPC141 | (R)-3-hydroxy-cis-myristol-7-eoyl-CoA + Medium-chain length Polyhydroxyalkanoate growing. => CoA + C14:1-Medium-chain length Polyhydroxyalkanoate. | cytosol | - | NP_420193.1 | -
DPHAPC141 | CoA + C14:1-Medium-chain length Polyhydroxyalkanoate. => (R)-3-hydroxy-cis-myristol-7-eoyl-CoA + Medium-chain length Polyhydroxyalkanoate growing. | cytosol | - | - | -
PHAPC60 | (R)-Hydroxyhexanoyl-CoA + Medium-chain length Polyhydroxyalkanoate growing. => CoA + C6:0-Medium-chain length Polyhydroxyalkanoate | cytosol | - | NP_420193.1 | -
DPHAPC60 | CoA + C6:0-Medium-chain length Polyhydroxyalkanoate => (R)-Hydroxyhexanoyl-CoA + Medium-chain length Polyhydroxyalkanoate growing. | cytosol | - | - | -
PHAPC80 | (R)-Hydroxyoctanoyl-CoA + Medium-chain length Polyhydroxyalkanoate growing. => CoA + C8:0-Medium-chain length Polyhydroxyalkanoate. | cytosol | - | NP_420193.1 | -
DPHAPC80 | CoA + C8:0-Medium-chain length Polyhydroxyalkanoate. => (R)-Hydroxyoctanoyl-CoA + Medium-chain length Polyhydroxyalkanoate growing. | cytosol | - | - | -